Cardiolipin Biosynthesis CL(11:0/i-14:0/a-17:0/a-25:0) (SMP0614532)

Organism: Rattus norvegicus
Category: Metabolite Pathway / Metabolic
Propagated by homology from SMP0187728

Summary:
Cardiolipin (CL) is an important component of the inner mitochondrial membrane where it constitutes about 20% of the total lipid composition. It is essential for the optimal function of numerous enzymes that are involved in mitochondrial energy metabolism (Wikipedia). Cardiolipin biosynthesis occurs mainly in the mitochondria, but there also exists an alternative synthesis route for CDP-diacylglycerol that takes place in the endoplasmic reticulum. This second route may supplement this pathway. All membrane-localized enzymes are coloured dark green in the image. First, dihydroxyacetone phosphate (or glycerone phosphate) from glycolysis is used by the cytosolic enzyme glycerol-3-phosphate dehydrogenase [NAD(+)] to synthesize sn-glycerol 3-phosphate. Second, the mitochondrial outer membrane enzyme glycerol-3-phosphate acyltransferase esterifies an acyl-group to the sn-1 position of sn-glycerol 3-phosphate to form 1-acyl-sn-glycerol 3-phosphate (lysophosphatidic acid or LPA). Third, the enzyme 1-acyl-sn-glycerol-3-phosphate acyltransferase converts LPA into phosphatidic acid (PA or 1,2-diacyl-sn-glycerol 3-phosphate) by esterifying an acyl-group to the sn-2 position of the glycerol backbone. PA is then transferred to the inner mitochondrial membrane to continue cardiolipin synthesis. Fourth, magnesium-dependent phosphatidate cytidylyltransferase catalyzes the conversion of PA into CDP-diacylglycerol. Fifth, CDP-diacylglycerol--glycerol-3-phosphate 3-phosphatidyltransferase synthesizes phosphatidylglycerophosphate (PGP). Sixth, phosphatidylglycerophosphatase and protein-tyrosine phosphatase dephosphorylates PGP to form phosphatidylglycerol (PG). Last, cardiolipin synthase catalyzes the synthesis of cardiolipin by transferring a phosphatidyl group from a second CDP-diacylglycerol to PG. It requires a divalent metal cation cofactor.

References:
PMID 15057822, PMID 22673903, PMID 15489334, PMID 15632090